585528.15 (emmamglass/Gardnerella_Pangenome): Purine metabolism
Organism: Gardnerella vaginalis ATCC 14018 = JCM 11026
67 reactions and 69 genes.
The model file names no subsystems; reactions are grouped by the subsystem or pathway that their identifiers have in BiGG, VMH, KEGG or MetaCyc, so a group may be only a fragment of its pathway.
Identifiers like syf:Synpcc7942_2454 are KEGG genes, often of other species, which seem to stand in for this genome's matching genes.

- 5-Amino-4-imidazolecarboxyamide + PRPP -> AICAR + PPi + H+ in the cytosol. 1-(5'-Phosphoribosyl)-5-Amino-4-Imidazolecarboxamide:Pyrophosphate Phosphoribosyltransferase (EC 2.4.2.7), encoded by syf:Synpcc7942_2454 or gvg:HMPREF0421_20854.
- 10-Formyltetrahydrofolate + AICAR <-> FAICAR + Tetrahydrofolate in the cytosol. 10-Formyltetrahydrofolate:5'-phosphoribosyl-5-amino-4- (EC 2.1.2.3), encoded by gvg:HMPREF0421_20852.
- 10-Formyltetrahydrofolate + GAR <-> H+ + Tetrahydrofolate + N-Formyl-GAR in the cytosol. Phosphoribosylglycinamide Formyltransferase (EC 2.1.2.2), encoded by gvg:HMPREF0421_20872.
- H2O + ATP + L-Glutamine + N-Formyl-GAR -> ADP + Phosphate + L-Glutamate + H+ + 5'-Phosphoribosylformylglycinamidine in the cytosol. Phosphoribosylformylglycinamidine Synthase (EC 6.3.5.3), encoded by gvg:HMPREF0421_20874.
- 5'-Phosphoribosylformylglycinamidine + ATP <-> ADP + Phosphate + H+ + AIR in the cytosol. Phosphoribosylformylglycinamidine Cyclo-Ligase (EC 6.3.3.1), encoded by clt:CM240_2724 or gvh:HMPREF9231_0692.
- ATP + H2CO3 + AIR -> 5-phosphoribosyl-5-carboxyaminoimidazole + ADP + Phosphate + 2 H+ in the cytosol. 5-Amino-1-(5-Phospho-D-Ribosyl)Imidazole:Carbon-Dioxide Ligase (Adp-Forming) (EC 6.3.4.18), encoded by gvg:HMPREF0421_20882.
- FAICAR -> H2O + IMP in the cytosol. IMP 1,2-hydrolase (decyclizing) (EC 2.1.2.3, 3.5.4.10), encoded by gvg:HMPREF0421_20852.
- IMP + H2O + NAD <-> XMP + NADH + H+ in the cytosol. IMP dehydrogenase (EC 1.1.1.205), encoded by gvg:HMPREF0421_20803 or gvg:HMPREF0421_20943.
- ATP + NH3 + XMP -> PPi + AMP + 3 H+ + GMP in the cytosol. Gmp Synthetase (EC 6.3.4.1, 6.3.5.2), encoded by gvg:HMPREF0421_20578.
- H2O + GMP <-> Phosphate + Guanosine in the cytosol. 5'-AMP nucleotidase (EC 3.1.3.5), encoded by bih:BIP78_1623.
- Guanosine + H2O <-> Guanine + beta-D-Ribofuranose in the cytosol. Guanosine ribohydrolase (EC 3.2.2.1), encoded by gvg:HMPREF0421_21146 or gvg:HMPREF0421_20900 or gvh:HMPREF9231_1032.
- PRPP + Guanine -> GMP + PPi + H+ in the cytosol. Diphosphate 5-Phospho-Alpha-D-Ribosyltransferase (EC 2.4.2.22, 2.4.2.7, 2.4.2.8), encoded by syf:Synpcc7942_2454 or gvg:HMPREF0421_20441 or gvh:HMPREF9231_0433 or gvg:HMPREF0421_20854.
- ATP + H+ + GMP <-> ADP + GDP in the cytosol. Guanylate Kinase (EC 2.7.4.8), encoded by gvg:HMPREF0421_20760.
- Inosine + H2O <-> HYXN + beta-D-Ribofuranose in the cytosol. Inosinase (EC 3.2.2.1, 3.2.2.2), encoded by gvg:HMPREF0421_21146 or gvg:HMPREF0421_20900 or gvh:HMPREF9231_1032.
- PRPP + HYXN -> PPi + H+ + IMP in the cytosol. Hypoxanthine Phosphoribosyltransferase (EC 2.4.2.8), encoded by gvg:HMPREF0421_20441.
- H2O + IMP <-> Phosphate + Inosine in the cytosol. 5'-AMP nucleotidase (EC 3.1.3.5, 3.1.3.99), encoded by bih:BIP78_1623.
- GTP + L-Aspartate + IMP -> Adenylosuccinate + Phosphate + GDP + 2 H+ in the cytosol. ADENYLOSUCCINATE-SYNTHASE-RXN (EC 6.3.4.4), encoded by gvg:HMPREF0421_20055.
- Adenylosuccinate <-> AMP + Fumarate in the cytosol. 6-N-(1,2-dicarboxyethyl)AMP AMP-lyase (EC 4.3.2.2), encoded by gvg:HMPREF0421_20644.
- SAICAR <-> Fumarate + AICAR in the cytosol. 6-N-(1,2-Dicarboxyethyl)Amp Amp-Lyase (EC 4.3.2.2), encoded by gvg:HMPREF0421_20644.
- Adenosine + H2O <-> Adenine + beta-D-Ribofuranose in the cytosol. N-Ribosyladenine Ribohydrolase (EC 3.2.2.1, 3.2.2.7), encoded by gvg:HMPREF0421_21146 or gvg:HMPREF0421_20900 or gvh:HMPREF9231_1032.
- PRPP + Adenine -> PPi + AMP + H+ in the cytosol. ADENPRIBOSYLTRAN-RXN (EC 2.4.2.7, 2.4.2.8), encoded by syf:Synpcc7942_2454 or gvg:HMPREF0421_20441 or gvg:HMPREF0421_20854.
- H2O + AMP <-> alpha-D-Ribose 5-phosphate + Adenine in the cytosol. Amp Phosphoribohydrolase (EC 3.2.2.4), encoded by prag:EKN56_03970.
- H2O + ATP + L-Glutamine + XMP -> PPi + AMP + L-Glutamate + 3 H+ + GMP in the cytosol. GMP synthase (EC 6.3.5.2), encoded by gvg:HMPREF0421_20578.
- H2O + XMP -> Phosphate + Xanthosine in the cytosol. Xanthosine 5'-Phosphate Phosphohydrolase (EC 3.1.3.5), encoded by bih:BIP78_1623.
- Xanthosine + H2O <-> XAN + D-Ribose in the cytosol. RXN0-363 (EC 3.2.2.1, 3.2.2.8), encoded by gvg:HMPREF0421_21146 or gvg:HMPREF0421_20900 or gvh:HMPREF9231_1032.
- PRPP + XAN -> PPi + H+ + XMP in the cytosol. Xmp:Pyrophosphate Phosphoribosyltransferase (EC 2.4.2.22, 2.4.2.8), encoded by gvg:HMPREF0421_20441 or gvh:HMPREF9231_0433.
- PPi -> ATP in the cytosol. AMP polynucleotidylexotransferase (EC 2.7.7.19, 2.7.7.48, 2.7.7.6), encoded by gvh:HMPREF9231_0803 or gvg:HMPREF0421_21208 or gvg:HMPREF0421_21209 or gvg:HMPREF0421_21258.
- PPi -> GTP in the cytosol. Gtp:Rna Guanylyltransferase (Dna-Directed) (EC 2.7.7.48, 2.7.7.6), encoded by gvh:HMPREF9231_0803 or gvg:HMPREF0421_21208 or gvg:HMPREF0421_21209 or gvg:HMPREF0421_21258.
- APS + PPi -> Sulfate + ATP in the cytosol. Sulfate Adenylyltransferase (EC 2.7.7.4), encoded by pmob:HG718_01310 or abq:ABAZ39_06030 or gak:X907_0578 or rpe:RPE_1761 or azt:TSH58p_03810.
- ATP + APS <-> 3-phosphoadenylylsulfate + ADP + H+ in the cytosol. Adenylylsulfate Kinase (EC 2.7.1.25), encoded by pmob:HG718_01310 or abq:ABAZ39_06030 or gak:X907_0578 or rpe:RPE_1761 or azt:TSH58p_03810.
- PPi -> dATP in the cytosol. Deoxyadenosine 5'-Triphosphate:Dna Deoxynucleotidyltransferase (Dna-Directed) (EC 2.7.7.7), encoded by gvg:HMPREF0421_20044 or gvg:HMPREF0421_20127 or hho:HydHO_0530 or gvg:HMPREF0421_21184 or sphd:HY78_02190 or sti:Sthe_0940 or gvg:HMPREF0421_20562 or gvg:HMPREF0421_20519 or gvh:HMPREF9231_0826 or gvg:HMPREF0421_20779 or brm:Bmur_2247 or gvg:HMPREF0421_20270.
- Phosphoenolpyruvate + H+ + dADP <-> Pyruvate + dATP in the cytosol. dATP:pyruvate 2-O-phosphotransferase (EC 2.7.1.40), encoded by gvg:HMPREF0421_20976.
- GDP + Phosphoenolpyruvate + H+ <-> Pyruvate + GTP in the cytosol. GTP:pyruvate 2-O-phosphotransferase (EC 2.7.1.40), encoded by gvg:HMPREF0421_20976.
- Phosphoenolpyruvate + H+ + dGDP <-> Pyruvate + dGTP in the cytosol. dATP:pyruvate O2-phosphotransferase (EC 2.7.1.40), encoded by gvg:HMPREF0421_20976.
- dGTP + H2O <-> Deoxyguanosine + Triphosphate + H+ in the cytosol. dGTP triphosphohydrolase (EC 3.1.5.1), encoded by gvg:HMPREF0421_20910.
- H2O + dGTP -> dGMP + PPi + 2 H+ in the cytosol. 2'-Deoxyguanosine 5'-triphosphate diphosphohydrolase (EC 3.6.1.-, 3.6.1.19), encoded by gvg:HMPREF0421_20398 or hadh:FRZ61_49710 or cst:CLOST_0588.
- H2O + dGMP -> Phosphate + Deoxyguanosine in the cytosol. 2'-Deoxyguanosine 5'-monophosphate phosphohydrolase (EC 3.1.3.5), encoded by bih:BIP78_1623.
- ATP + H+ + dGMP <-> ADP + dGDP in the cytosol. Dgmp Phosphotransferase (EC 2.7.4.12, 2.7.4.8), encoded by gvg:HMPREF0421_20760.
- GDP + trdrd <-> dGDP + H2O + trdox in the cytosol. 2'-Deoxyguanosine 5'-diphosphate:oxidized-thioredoxin (EC 1.17.4.1), encoded by gvg:HMPREF0421_21332 or gvg:HMPREF0421_21333 or mev:Metev_0772.
- ADP + trdrd <-> dADP + H2O + trdox in the cytosol. 2'-Deoxyadenosine 5'-diphosphate:oxidized-thioredoxin (EC 1.17.4.1), encoded by gvg:HMPREF0421_21332 or gvg:HMPREF0421_21333 or mev:Metev_0772.
- dAMP + ATP + H+ <-> ADP + dADP in the cytosol. Atp:Damp Phosphotransferase (EC 2.7.4.11, 2.7.4.3), encoded by gvg:HMPREF0421_21262.
- PPi -> dGTP in the cytosol. Deoxyguanosine 5'-Triphosphate:Dna Deoxynucleotidyltransferase (Dna-Directed) (EC 2.7.7.7), encoded by gvg:HMPREF0421_20044 or gvg:HMPREF0421_20127 or hho:HydHO_0530 or gvg:HMPREF0421_21184 or sphd:HY78_02190 or sti:Sthe_0940 or gvg:HMPREF0421_20562 or gvg:HMPREF0421_20519 or gvh:HMPREF9231_0826 or gvg:HMPREF0421_20779 or brm:Bmur_2247 or gvg:HMPREF0421_20270.
- H2O + ATP -> ADP + Phosphate + H+ in the cytosol. 3.6.4.9-RXN (EC 3.6.1.15, 3.6.1.3, 3.6.1.5), encoded by cki:Calkr_2296 or cben:EG339_12470 or cmq:B840_02390.
- ADPribose + H2O -> AMP + 2 H+ + ribose-5-phosphate in the cytosol. Adp-Ribose Pyrophosphatase (EC 3.6.1.-, 3.6.1.13, 3.6.1.21), encoded by abf:AMK58_07700.
- ATP -> cAMP + PPi + H+ in the cytosol. Adenylate Cyclase, Nucleus (EC 4.6.1.1), encoded by ter:Tery_3412 or arp:NIES39_A07050 or aba:Acid345_2395 or teh:GKE56_07695.
- GTP -> cGMP + PPi + H+ in the cytosol. Guanylate Cyclase, Nucleus (EC 4.6.1.1, 4.6.1.2), encoded by ter:Tery_3412 or arp:NIES39_A07050 or aba:Acid345_2395 or teh:GKE56_07695.
- XppppX + H2O -> XTP + H+ + XMP in the cytosol. P1,P4-Bis(5'-nucleosyl)-tetraphosphate nucleotidohydrolase (EC 3.6.1.17), encoded by pas:Pars_2202.
- XTP + H2O -> PPi + 2 H+ + XMP in the cytosol. XTP pyrophosphohydrolase (EC 3.6.1.-, 3.6.1.19, 3.6.1.66), encoded by gvg:HMPREF0421_20398 or hadh:FRZ61_49710 or cst:CLOST_0588.
- GppppG + H2O -> GTP + H+ + GMP in the cytosol. Bis(5'-Nucleosyl)-Tetraphosphatase (Asymmetrical) (EC 3.6.1.17), encoded by pas:Pars_2202.
- ATP + APS -> Sulfate + H+ + AppppA in the cytosol. APS:ATP adenylyltransferase (EC 2.7.7.53), encoded by cef:CE0265.
- AppppA + H2O <-> ATP + AMP + H+ in the cytosol. P1,P4-Bis(5'-Adenosyl)-Tetraphosphate Adenylohydrolase (EC 3.6.1.17, 3.6.1.61), encoded by pas:Pars_2202.
- ATP + ADP -> Phosphate + H+ + AppppA in the cytosol. ADP:ATP adenylyltransferase (EC 2.7.7.53), encoded by cef:CE0265.
- ATP + AMP + H+ <-> 2 ADP in the cytosol. Adenylokinase (EC 2.7.4.3), encoded by gvg:HMPREF0421_21262.
- Phosphate -> GDP in the cytosol. Polyribonucleotide:Phosphate Guanylyltransferase (EC 2.7.7.8), encoded by gvg:HMPREF0421_20335.
- Phosphate -> ADP in the cytosol. Polyribonucleotide:Phosphate Adenylyltransferase (EC 2.7.7.8), encoded by gvg:HMPREF0421_20335.
- H2O + L-Glutamine + PRPP -> PPi + L-Glutamate + H+ + 5-Phosphoribosylamine in the cytosol. Glutamine Ribosylpyrophosphate 5-Phosphate Amidotransferase (EC 2.4.2.14), encoded by gvg:HMPREF0421_20875.
- Glycine + 5-Phosphoribosylamine + ATP -> GAR + ADP + Phosphate + H+ in the cytosol. Phosphoribosylglycinamide Synthetase (EC 6.3.4.13), encoded by gvg:HMPREF0421_20877.
- dITP + H2O -> dIMP + PPi + 2 H+ in the cytosol. 2'-Deoxyinosine-5'-triphosphate pyrophosphohydrolase (EC 3.6.1.-, 3.6.1.19), encoded by gvg:HMPREF0421_20398 or hadh:FRZ61_49710 or cst:CLOST_0588.
- H2O + GTP -> PPi + 2 H+ + GMP in the cytosol. GTP diphosphohydrolase (diphosphate-forming) (EC 3.6.1.19, 3.6.1.8), encoded by gvg:HMPREF0421_20398 or hadh:FRZ61_49710 or cst:CLOST_0588.
- ITP + H2O -> PPi + 2 H+ + IMP in the cytosol. Inosine 5'-triphosphate pyrophosphohydrolase (EC 3.6.1.-, 3.6.1.19, 3.6.1.8), encoded by gvg:HMPREF0421_20398 or hadh:FRZ61_49710 or cst:CLOST_0588.
- H2O + AMP -> Phosphate + Adenosine in the cytosol. 5'-Nucleotidase (EC 3.1.3.5), encoded by bih:BIP78_1623.
- H2O + dAMP -> Deoxyadenosine + Phosphate in the cytosol. 2'-Deoxyadenosine 5'-monophosphate phosphohydrolase (EC 3.1.3.5), encoded by bih:BIP78_1623.
- 5'-Phosphoribosyl-4-carboxy-5-aminoimidazole + ATP + L-Aspartate -> SAICAR + ADP + Phosphate + 2 H+ in the cytosol. Phosphoribosylaminoimidazole-Succinocarboxamide Synthetase (EC 6.3.2.6), encoded by gvg:HMPREF0421_20873.
- ATP + GTP <-> AMP + 2 H+ + Guanosine 5'-triphosphate,3'-diphosphate in the cytosol. Gtp Diphosphokinase (EC 2.7.6.5), encoded by gvg:HMPREF0421_21112 or gvg:HMPREF0421_20625.
- Guanosine 5'-triphosphate,3'-diphosphate + H2O -> Guanosine 3',5'-bis(diphosphate) + Phosphate + H+ in the cytosol. Guanosine-5'-Triphosphate,3'-Diphosphate Pyrophosphatase (EC 3.6.1.11, 3.6.1.40), encoded by gvg:HMPREF0421_20721.
- H2O + Guanosine 3',5'-bis(diphosphate) -> PPi + GDP in the cytosol. Guanosine-3',5'-bis(diphosphate) 3'-pyrophosphohydrolase (EC 3.1.7.2), encoded by gvg:HMPREF0421_20625.
- 5'-Phosphoribosyl-4-carboxy-5-aminoimidazole -> H+ + 5-phosphoribosyl-5-carboxyaminoimidazole in the cytosol. 5-carboxyamino-1-(5-phospho-D-ribosyl)imidazole carboxymutase (EC 5.4.99.18), encoded by gvg:HMPREF0421_20883.

Genes: gvg:HMPREF0421_20877, gvg:HMPREF0421_21146, gvg:HMPREF0421_20900, gvh:HMPREF9231_1032, gvg:HMPREF0421_20910, syf:Synpcc7942_2454, gvg:HMPREF0421_20441, gvg:HMPREF0421_20854, gvh:HMPREF9231_0433, gvh:HMPREF9231_0803, gvg:HMPREF0421_21208, gvg:HMPREF0421_21209, gvg:HMPREF0421_21258, pmob:HG718_01310, abq:ABAZ39_06030, gak:X907_0578, rpe:RPE_1761, azt:TSH58p_03810, gvg:HMPREF0421_20044, gvg:HMPREF0421_20127, hho:HydHO_0530, gvg:HMPREF0421_21184, sphd:HY78_02190, sti:Sthe_0940, gvg:HMPREF0421_20562, gvg:HMPREF0421_20519, gvh:HMPREF9231_0826, gvg:HMPREF0421_20779, brm:Bmur_2247, gvg:HMPREF0421_20270, cki:Calkr_2296, cben:EG339_12470, cmq:B840_02390, abf:AMK58_07700, clt:CM240_2724, gvh:HMPREF9231_0692, ter:Tery_3412, arp:NIES39_A07050, aba:Acid345_2395, teh:GKE56_07695, gvg:HMPREF0421_21332, gvg:HMPREF0421_21333, mev:Metev_0772, gvg:HMPREF0421_20803, gvg:HMPREF0421_20943, gvg:HMPREF0421_20578, pas:Pars_2202, cef:CE0265, gvg:HMPREF0421_20872, gvg:HMPREF0421_21262, gvg:HMPREF0421_20976, gvg:HMPREF0421_20335, gvg:HMPREF0421_20875, gvg:HMPREF0421_20874, gvg:HMPREF0421_20398, hadh:FRZ61_49710, cst:CLOST_0588, bih:BIP78_1623, gvg:HMPREF0421_20873, gvg:HMPREF0421_20721, gvg:HMPREF0421_21112, gvg:HMPREF0421_20625, gvg:HMPREF0421_20882, gvg:HMPREF0421_20760, gvg:HMPREF0421_20883, gvg:HMPREF0421_20852, prag:EKN56_03970, gvg:HMPREF0421_20055, gvg:HMPREF0421_20644